One subsystem of Path2Models BMID000000140242, a genome-scale metabolic model of Treponema primitia (strain ATCC BAA-887 / DSM 12427 / ZAS-2): 3 reactions and 3 genes.
The model assigns no subsystems; reactions are grouped by the KEGG pathway of their KEGG reaction, so a group may be only a fragment of its pathway. Arrows are two-way because the pipeline did not curate directions.

1. L-ornithine carboxy-lyase (putrescine-forming), EC 4.1.1.17
   H(+) + L-ornithinium(1+) <-> putrescine + CO(2)  (intracellular)
   Genes: TREPR_3147

2. Isocitrate:NADP+ oxidoreductase (decarboxylating), EC 1.1.1.42
   CO(2) + 2-oxoglutarate + NADPH <-> NADP(+) + isocitrate(3-)  (intracellular)
   Genes: TREPR_2661

3. glutathione:hydrogen-peroxide oxidoreductase, EC 1.11.1.9
   hydrogen peroxide + 2 glutathione <-> glutathione disulfide(2-) + 2 H2O  (intracellular)
   Genes: TREPR_3303

Subsystem: Glutathione metabolism